One subsystem of AGORA2 Helicobacter pylori NQ4110, a genome-scale metabolic model of Helicobacter pylori NQ4110, version 2.01: 24 reactions and 31 genes.
Reactions are grouped by the subsystem they have in other AGORA2 strains.

reaction | equation | compartment | EC | gene rule | PMID
1-Pyrroline-4-hydroxy-2-carboxylate aminohydrolase (decyclizing) | 1-Pyrroline-4-hydroxy-2-carboxylate + H2O + H+ <=> 2,5-Dioxopentanoate + Ammonium | cytoplasm | 3.5.4.22 | AYS32_RS00340 | -
5-deoxyadenosine nuclosidase | 5-Deoxyadenosine + H2O => 5-deoxyribose + Adenine | cytoplasm | - | - | -
N-acetylornithine carbamoyltransferase | N(2)-acetyl-L-ornithine + Carbamoyl phosphate => N-Acetyl-L-citrulline + phosphate | cytoplasm | 2.1.3.9 | WP_001239818.1 or AYS32_RS02620 | -
Adenosylmethionine Decarboxylase | S-Adenosyl-L-methionine + H+ => S-Adenosylmethioninamine + CO2 | cytoplasm | 4.1.1.50 | - | -
amidase | 4-Guanidinobutanamide + H2O => 4-Guanidinobutanoate + Ammonium | cytoplasm | 3.5.1.4 | AYS32_RS02335 | -
L-Arginine:glycine amidinotransferase | 4-Aminobutanoate + L-arginine <=> 4-Guanidinobutanoate + Ornithine | cytoplasm | - | AYS32_RS00285 or WP_001155090.1 | -
ornithine transaminase | 2-Oxoglutarate + Ornithine => L-Glutamate 5-semialdehyde + L-glutamate | cytoplasm | 2.6.1.13 | - | -
amidase | H2O + 2-Phenylacetamide => Ammonium + phenylacetate | cytoplasm | 3.5.1.4 | AYS32_RS02335 | -
amidase | Acetamide + H2O => Acetate + Ammonium | cytoplasm | 3.5.1.4 | AYS32_RS02335 | -
amidase | Acrylamide + H2O => acrylate + Ammonium | cytoplasm | 3.5.1.4 | AYS32_RS02335 | -
arginine decarboxylase | L-arginine + H+ => agmatinium(2+) + CO2 | cytoplasm | 4.1.1.19 | WP_001158532.1 or AYS32_RS07030 | -
Agmantine deiminase | agmatinium(2+) + H2O => N-Carbamoylputrescine + Ammonium | cytoplasm | 3.5.3.12 | AYS32_RS01095 | -
Creatinine iminohydrolase | creatinine + H2O + H+ <=> N-Methylhydantoin + Ammonium | cytoplasm | - | AYS32_RS04540 or WP_000825060.1 or AYS32_RS04530 | -
L-Erythro-4-Hydroxyglutamate:2-Oxoglutarate Aminotransferase | 2-Oxoglutarate + erythro-4-hydroxy-L-glutamate(1-) => 4-hydroxy-2-oxoglutarate(2-) + L-glutamate | cytoplasm | 2.6.1.1 | AYS32_RS03905 or WP_000967350.1 | -
2-dehydro-3-deoxy-phosphogluconate aldolase | 4-hydroxy-2-oxoglutarate(2-) <=> glyoxylate + Pyruvate | cytoplasm | 4.1.2.14 | (AYS32_RS07375 and AYS32_RS07375) or AYS32_RS07375 | -
gamma-glutamyl-gamma aminobutyric acid dehydrogenase | gamma-glutamyl-gamma-butyraldehyde + H2O + NADP+ <=> gamma-glutamyl-gamma aminobutyric acid + 2 H+ + NADPH | cytoplasm | 1.2.1.- | AYS32_RS05915 or WP_000860962.1 | -
Gamma-glutamyl-gamma aminobutyric acid dehydrogenase, NAD | gamma-glutamyl-gamma-butyraldehyde + H2O + NAD+ <=> gamma-glutamyl-gamma aminobutyric acid + 2 H+ + NADH | cytoplasm | 1.2.1.- | WP_000860962.1 or AYS32_RS05915 | -
Glutathionylspermidine synthetase | ATP + Reduced glutathione + Spermidine => ADP + Glutathionylspermidine + H+ + phosphate | cytoplasm | 6.3.1.8 | WP_001197154.1 | -
methylthioadenosine nucleosidase | 5-Methylthioadenosine + H2O => 5-Methylthio-D-ribose + Adenine | cytoplasm | 3.2.2.16 | - | -
L-ProlineNADP+ 5-oxidoreductase | NADP+ + L-proline <=> 1-Pyrroline-5-carboxylate + 2 H+ + NADPH | cytoplasm | 1.5.1.2 | AYS32_RS05755 or WP_000404516.1 | -
L-ProlineNAD+ 5-Oxidoreductase | NAD+ + L-proline => 1-Pyrroline-5-carboxylate + 2 H+ + NADH | cytoplasm | 1.5.1.2, 1.5.99.8 | WP_000404516.1 or AYS32_RS05755 | -
Proline Dehydrogenase | FAD + L-proline => 1-Pyrroline-5-carboxylate + FADH2 + H+ | cytoplasm | 1.5.-.-, 1.5.99.8 | AYS32_RS01115 | -
Proline dehydrogenase (trans-4-Hydroxy-L-proline) | trans-4-hydroxy-L-proline + FAD <=> L-1-Pyrroline-3-hydroxy-5-carboxylate + FADH2 + H+ | cytoplasm | 1.5.99.8 | AYS32_RS01115 | -
urease | H2O + 2 H+ + Urea => CO2 + 2 Ammonium | cytoplasm | 3.5.1.5 | (AYS32_RS01200 and AYS32_RS01200 and AYS32_RS01195) or ((AYS32_RS01185 or WP_000583042.1) and AYS32_RS01170 and (WP_000357424.1 or AYS32_RS01180) and (WP_000238762.1 or AYS32_RS01175)) or AYS32_RS04310 | -

Genes: AYS32_RS00340, WP_001239818.1, AYS32_RS02620, AYS32_RS01095, AYS32_RS02335, AYS32_RS00285, WP_001155090.1, WP_001158532.1, AYS32_RS07030, AYS32_RS04540, WP_000825060.1, AYS32_RS04530, AYS32_RS07375, AYS32_RS03905, WP_000967350.1, AYS32_RS05915, WP_000860962.1, WP_001197154.1, AYS32_RS05755, WP_000404516.1, AYS32_RS01115, AYS32_RS01200, AYS32_RS01195, AYS32_RS01185, WP_000583042.1, AYS32_RS01170, WP_000357424.1, AYS32_RS01180, WP_000238762.1, AYS32_RS01175, AYS32_RS04310

Subsystem: Arginine and proline metabolism